Achromobacter xylosoxidans EHB_G1408 (cristalzucsd/Achromobacter_xylosoxidans): Glyoxylate Metabolism
Organism: Achromobacter xylosoxidans
5 reactions and 5 genes.
The model file names no subsystems; reactions are grouped by the subsystem or pathway that their identifiers have in BiGG, VMH, KEGG or MetaCyc, so a group may be only a fragment of its pathway.

1. Glycerate kinase (GLYCK), EC 2.7.1.31
   ATP + (R)-Glycerate → H+ + 3-Phospho-D-glycerate + ADP  (cytoplasm)
   Genes: fig|222.367.peg.3629
   Rhea 23518, 23519; KEGG R01514; MetaNetX MNXR100328

2. Dehydroglycine Hydratase (DHGLYH)
   H+ + Dehydroglycine + H2O → Glyoxylate + Ammonium  (cytoplasm)
   Genes: fig|222.367.peg.5193

3. Glyoxalate carboligase (GLXCL), EC 4.1.1.47
   H+ + 2 Glyoxylate → 2-Hydroxy-3-oxopropanoate + CO2  (cytoplasm)
   Genes: fig|222.367.peg.773
   Rhea 10138, 10139; KEGG R00013; MetaNetX MNXR100303

4. Glycolate dehydrogenase (NAD) (GLYCLTDx), EC 1.1.1.79, 1.1.1.26, 1.1.1.29
   H+ + Glyoxylate + Nicotinamide adenine dinucleotide - reduced → Glycolate + Nicotinamide adenine dinucleotide  (cytoplasm)
   Genes: fig|222.367.peg.456 or fig|222.367.peg.5179
   Rhea 18231, 18230; KEGG R00717; MetaNetX MNXR100331

5. Glycolate dehydrogenase (NADP) (GLYCLTDy), EC 1.1.1.79
   H+ + Glyoxylate + Nicotinamide adenine dinucleotide phosphate - reduced → Glycolate + Nicotinamide adenine dinucleotide phosphate  (cytoplasm)
   Genes: fig|222.367.peg.456 or fig|222.367.peg.5179
   Rhea 10995, 10994; KEGG R00465; MetaNetX MNXR100332

Genes: fig|222.367.peg.773, fig|222.367.peg.456, fig|222.367.peg.5179, fig|222.367.peg.3629, fig|222.367.peg.5193